One subsystem of Path2Models BMID000000142199, a genome-scale metabolic model of Enterococcus faecalis D32: 2 reactions and 2 genes.
The model assigns no subsystems; reactions are grouped by the KEGG pathway of their KEGG reaction, so a group may be only a fragment of its pathway. Arrows are two-way because the pipeline did not curate directions.

1. acetaldehyde:NAD+ oxidoreductase (CoA-acetylating), EC 1.2.1.10
   H(+) + NADH(2-) + acetyl-CoA(4-) ⇌ CoA + acetaldehyde + NAD(+)  (intracellular)
   Genes: EFD32_0711

2. 2-Hydroxy-5-methyl-cis,cis-muconate 2-Oxo-5-methyl-cis-muconate isomerase, EC 5.3.2.-
   2-Hydroxy-5-methyl-cis,cis-muconate ⇌ 5-methyl-2-oxo-3-hexene-1,6-dioate  (intracellular)
   Genes: EFD32_2461

Genes: EFD32_0711, EFD32_2461

Subsystem: Xylene degradation